1305849.3 (emmamglass/PATHGENN): Glycine, serine and threonine metabolism
Organism: Enterococcus faecium Aus0085
14 reactions and 21 genes.
The model file names no subsystems; reactions are grouped by the subsystem or pathway that their identifiers have in BiGG, VMH, KEGG or MetaCyc, so a group may be only a fragment of its pathway.
Gene identifiers with a prefix, such as mamo:A6B35_32655, appear to be sequence matches in KEGG and can belong to other species.

1. Creatine amidinohydrolase (rxn01142_c), EC 3.5.3.3
   Creatine + H2O => Urea + Sarcosine  (cytosol)
   Genes: mamo:A6B35_32655 or ppru:FDP22_19585

2. L-O-Phosphoserine phosphohydrolase (rxn30983_c), EC 3.1.3.3
   phosphoserine + H2O => L-Serine + Phosphate  (cytosol)
   Genes: obj:EIO64_02585 or btw:BF38_3256 or pcat:Pcatena_05720

3. 5,10-Methylenetetrahydrofolate:glycine hydroxymethyltransferase (rxn38130_c), EC 2.1.2.1
   L-Serine + Tetrahydrofolate <=> H2O + Glycine + 5-10-Methylenetetrahydrofolate  (cytosol)
   Genes: efc:EFAU004_02299 or aji:C0Z10_10315

4. Acetyl-Coa:Glycine C-Acetyltransferase (rxn35211_c), EC 2.3.1.29
   Acetyl-CoA + Glycine <=> L-2-Amino-acetoacetate + CoA  (cytosol)
   Genes: efc:EFAU004_00989

5. L-Threonine:NAD+ oxidoreductase (rxn33043_c), EC 1.1.1.103
   L-Threonine + NAD <=> NADH + H+ + L-2-Amino-acetoacetate  (cytosol)
   Genes: fek:C1H87_02770

6. L-Serine Ammonia-Lyase (rxn32961_c), EC 4.2.1.13, 4.3.1.17, 4.3.1.19
   L-Serine => NH3 + Pyruvate  (cytosol)
   Genes: efc:EFAU004_02454 or efc:EFAU004_02453

7. Phosphoglycerate Dehydrogenase (rxn31801_c), EC 1.1.1.95
   NAD + 3-Phosphoglycerate <=> 3-Phosphonooxypyruvate + NADH + H+  (cytosol)
   Genes: efau:EFAU085_02402

8. Aspartate Kinase (rxn27724_c), EC 2.7.2.4
   ATP + L-Aspartate <=> 4-Phospho-L-aspartate + ADP  (cytosol)
   Genes: efc:EFAU004_00472

9. Aspartate-Semialdehyde Dehydrogenase (rxn33374_c), EC 1.2.1.11
   NADPH + H+ + 4-Phospho-L-aspartate <=> L-Aspartate4-semialdehyde + NADP + Phosphate  (cytosol)
   Genes: efc:EFAU004_00471 or kci:CKCE_0405

10. L-2,4-diaminobutyrate:2-oxoglutarate 4-aminotransferase (rxn04786_c), EC 2.6.1.-, 2.6.1.76
   L-Glutamate + L-Aspartate4-semialdehyde <=> 2-Oxoglutarate + L-2,4-Diaminobutyrate  (cytosol)
   Genes: mmob:F6R98_00885

11. L-2,4-diaminobutyrate acetyltransferase (rxn04787_c), EC 2.3.1.178
   L-2,4-Diaminobutyrate + Acetyl-CoA => N-gamma-Acetyldiaminobutyrate + CoA + H+  (cytosol)
   Genes: spos:DV702_14970

12. D-Glycerate Dehydrogenase (rxn27943_c), EC 1.1.1.26, 1.1.1.29, 1.1.1.81
   NAD + Glycerate <=> NADH + H+ + Hydroxypyruvate  (cytosol)
   Genes: tex:Teth514_1080 or hpel:HZS54_15730

13. R09800 (rxn16641_c), EC 3.5.4.44
   Ectoine + H2O <=> (2S)-2-acetamido-4-aminobutanoate  (cytosol)
   Genes: lao:AOX59_17770

14. dihydrolipoylprotein:NAD+ oxidoreductase (rxn30386_c), EC 1.8.1.4
   Dihydrolipolprotein + NAD <=> Lipoylprotein + NADH + H+  (cytosol)
   Genes: efc:EFAU004_01091

Genes: mamo:A6B35_32655, ppru:FDP22_19585, obj:EIO64_02585, btw:BF38_3256, pcat:Pcatena_05720, efau:EFAU085_02402, efc:EFAU004_02299, aji:C0Z10_10315, efc:EFAU004_00472, tex:Teth514_1080, hpel:HZS54_15730, lao:AOX59_17770, efc:EFAU004_02454, efc:EFAU004_02453, efc:EFAU004_00471, kci:CKCE_0405, efc:EFAU004_00989, spos:DV702_14970, mmob:F6R98_00885, efc:EFAU004_01091, fek:C1H87_02770